Bacteria_sp_5 (MetabioinfomicsLab/Sanguineti_2025_code): map00625
Organism: an organism or community that the file does not name
4 reactions and 1 gene.

1. 2,5-dioxopentanoate:NADP+ 5-oxidoreductase (rxn00196_c0), EC 1.2.1.26
   H2O + NADP + 2,5-Dioxopentanoate <-> 2 H+ + NADPH + 2-Oxoglutarate  (cytosol)
   Genes: mca_mca_bin_89263_contig_118634_1313_3
   KEGG R00264; MetaNetX MNXR106443

2. 3-aminopropanal:NAD+ oxidoreductase (rxn00653_c0), EC 1.2.1.19, 1.5.1.35
   2 H+ + NADH + beta-Alanine <-> H2O + NAD + 3-Aminopropanal  (cytosol)
   Genes: mca_mca_bin_89263_contig_118634_1313_3
   KEGG R00904; MetaNetX MNXR95748

3. 4-aminobutanal:NAD+ 1-oxidoreductase (rxn01851_c0), EC 1.2.1.19, 1.5.1.35
   H2O + NAD + 4-Aminobutanal -> 2 H+ + NADH + GABA  (cytosol)
   Genes: mca_mca_bin_89263_contig_118634_1313_3
   KEGG R02549; MetaNetX MNXR95191

4. 4-Trimethylammoniobutanal:NAD+ 1-oxidoreductase (rxn02350_c0), EC 1.2.1.47
   H2O + NAD + 4-Trimethylammoniobutanal <-> 2 H+ + NADH + gamma-butyrobetaine  (cytosol)
   Genes: mca_mca_bin_89263_contig_118634_1313_3
   KEGG R03283; MetaNetX MNXR108074